A KEGG organism pathway
Organism: Fundidesulfovibrio sp. YSD1
Projected from a reference pathway through KEGG orthologs, so not all of it need apply to this organism.
Only part of this genome's gene assignments is listed here.

Reactions
* Fumarate <=> (S)-Malate. (S)-Malate <=> Fumarate + H2O (R01082, EC 4.2.1.2). Catalysed by fumarate hydratase, class II: fumC (YSD1_19670).
* Pyruvate <=> Oxaloacetate. ATP + Pyruvate + HCO3- <=> ADP + Orthophosphate + Oxaloacetate (R00344, EC 6.4.1.1). Catalysed by pyruvate carboxylase: YSD1_07310.
* Acetate <=> Acetyl-CoA. ATP + Acetate + CoA <=> AMP + Diphosphate + Acetyl-CoA (R00235, EC 6.2.1.1). Catalysed by acetyl-CoA synthetase: YSD1_03340, acs_1 (YSD1_18170), acs_2 (YSD1_18290).
* Acetylene <=> Ethylene. Acetylene + Reduced ferredoxin + 2 H+ + ATP + H2O <=> Ethylene + Oxidized ferredoxin + ADP + Orthophosphate (R05496, EC 1.18.6.1). Catalysed by nitrogenase iron protein NifH: nifH (YSD1_15450).
* Pyruvate <=> Phosphoenolpyruvate. ATP + Pyruvate <=> ADP + Phosphoenolpyruvate (R00200, EC 2.7.1.40). Catalysed by pyruvate kinase: pyk (YSD1_27160).
* L-Glutamyl-tRNA(Glu) <=> (S)-4-Amino-5-oxopentanoate. L-Glutamyl-tRNA(Glu) + NADPH + H+ <=> (S)-4-Amino-5-oxopentanoate + tRNA(Glu) + NADP+ (R04109, EC 1.2.1.70). Catalysed by glutamyl-tRNA reductase: hemA (YSD1_04910).
* Nitrogen <=> Ammonia. 16 ATP + Nitrogen + 8 Reduced ferredoxin + 8 H+ + 16 H2O <=> 16 Orthophosphate + 16 ADP + 8 Oxidized ferredoxin + 2 Ammonia + Hydrogen (R05185, EC 1.18.6.1). Catalysed by nitrogenase iron protein NifH: nifH.
* D-Glucose 1-phosphate <=> alpha-D-Glucose 6-phosphate (R00959, EC 5.4.2.2). Catalysed by phosphoglucomutase: pgm (YSD1_02990).
* 2,3,4,5-Tetrahydrodipicolinate <=> (2S,4S)-4-Hydroxy-2,3,4,5-tetrahydrodipicolinate. 2,3,4,5-Tetrahydrodipicolinate + NAD+ + H2O <=> (2S,4S)-4-Hydroxy-2,3,4,5-tetrahydrodipicolinate + NADH + H+ (R04198, EC 1.17.1.8). Catalysed by 4-hydroxy-tetrahydrodipicolinate reductase: dapB (YSD1_02510).
* 2,3,4,5-Tetrahydrodipicolinate <=> (2S,4S)-4-Hydroxy-2,3,4,5-tetrahydrodipicolinate. 2,3,4,5-Tetrahydrodipicolinate + NADP+ + H2O <=> (2S,4S)-4-Hydroxy-2,3,4,5-tetrahydrodipicolinate + NADPH + H+ (R04199, EC 1.17.1.8). Catalysed by 4-hydroxy-tetrahydrodipicolinate reductase: dapB.

Name of this pathway: Microbial metabolism in diverse environments - Fundidesulfovibrio sp. YSD1
KEGG pathway fun01120
Class: Pathway map
